L-arginine biosynthesis II (acetyl cycle) in an organism or community that the file does not name
Subsystem of SRR22360825_bin.2 (ParkinsonLab/Chicken_microbiome), a genome-scale metabolic model of an organism or community that the file does not name. It holds 5 reactions and 4 genes.

reaction | equation | compartment | EC | gene rule | PMID
2-(Nomega-L-arginino)succinate arginine-lyase (fumarate-forming) | L-Argininosuccinate <=> Fumarate + L-Arginine | cytosol | 4.3.2.1 | k141_74111_2024_675 | -
N2-Acetyl-L-ornithine:2-oxoglutarate aminotransferase | 2-Oxoglutarate + N-Acetylornithine <=> L-Glutamate + 2-Acetamido-5-oxopentanoate | cytosol | 2.6.1.11, 2.6.1.69 | k141_73147_372_1544 | -
Acetyl-CoA:L-glutamate N-acetyltransferase | Acetyl-CoA + L-Glutamate => H+ + CoA + N-Acetyl-L-glutamate | cytosol | 2.3.1.1 | k141_25355_1_915 | -
N2-Acetyl-L-ornithine:L-glutamate N-acetyltransferase | L-Glutamate + N-Acetylornithine => N-Acetyl-L-glutamate + Ornithine | cytosol | 2.3.1.35 | k141_25355_1_915 | -
N-acetyl-L-glutamate-5-semialdehyde:NADP+ 5-oxidoreductase (phosphrylating) | Phosphate + NADP + 2-Acetamido-5-oxopentanoate <=> H+ + NADPH + n-acetylglutamyl-phosphate | cytosol | 1.2.1.38 | k141_16755_620_1525 | -

Genes: k141_25355_1_915, k141_74111_2024_675, k141_73147_372_1544, k141_16755_620_1525